reduced_model_CF_WT_P2_Bio143 (LewisLabUCSD/iCHO3K): LYSINE METABOLISM
Organism: an organism or community that the file does not name
20 reactions and 49 genes.

1. Delta-1-Piperideine-6-carboxylate dehydrogenase (THP2CDH)
   h2o + nicotinamide adenine dinucleotide + 2,3,4,5-tetrahydropyridine-2-carboxylate ⇌ 2 proton + nicotinamide adenine dinucleotide - reduced + l 2 aminoadipate 6 semialdehyde c6h11no3  (cytosol)
   Genes: Aldh7a1

2. AAPSAS
   proton + h2o + 2,3,4,5-tetrahydropyridine-2-carboxylate ⇌ l 2 aminoadipate 6 semialdehyde c6h11no3  (cytosol)
   Genes: Aldh7a1

3. L-2-Aminoadipate-6-semialdehyde:NAD+ 6-oxidoreductase Lysine degradation EC:1.2.1.31 (AASAD3)
   h2o + nicotinamide adenine dinucleotide + l 2 aminoadipate 6 semialdehyde c6h11no3 ⇌ 2 proton + nicotinamide adenine dinucleotide - reduced + l 2 aminoadipate c6h10no4  (cytosol)
   Genes: Aldh7a1

4. L-2-aminoadipate shuttle (cytosol/mitochondria) (2AMADPTm)
   2-oxoglutarate [mitochondrion] + l 2 aminoadipate c6h10no4 [cytosol] ⇌ 2-oxoglutarate [cytosol] + l 2 aminoadipate c6h10no4 [mitochondrion]
   Genes: Slc25a21

5. 2-aminoadipate transaminase (r0450), EC 2.6.1.39
   2-oxoglutarate + l 2 aminoadipate c6h10no4 ⇌ l-glutamate(1-) + 2 oxoadipate c6h6o5  (mitochondrion)
   Genes: Aadat

6. 2-Oxoadipate:lipoamde 2-oxidoreductase(decarboxylating and acceptor-succinylating) (mitochondria) (2OXOADOXm), EC 1.2.1.52, 1.2.4.2, 1.8.1.4
   coenzyme a + nicotinamide adenine dinucleotide + 2 oxoadipate c6h6o5 → nicotinamide adenine dinucleotide - reduced + co2 + glutaryl coenzyme a  (mitochondrion)
   Genes: (Ogdh and Dlst and Dld) or (Ogdhl and Dlst and Dld) or (Dhtkd1 and Dlst and Dld)

7. N6-(L-1,3-Dicarboxypropyl)-L-lysine:NAD+ oxidoreductase; N6-(L-1,3-Dicarboxypropyl)-L-lysine:NAD+ oxidoreductase (L-glutamate-forming) Lysine degradation EC:1.5.1.9 (r0525)
   h2o + nicotinamide adenine dinucleotide + l-saccharopinate(1-) ⇌ proton + l-glutamate(1-) + nicotinamide adenine dinucleotide - reduced + l 2 aminoadipate 6 semialdehyde c6h11no3  (mitochondrion)
   Genes: Sccpdh or Aass

8. L-aminoadipate-semialdehyde dehydrogenase (NADH), mitochondrial (AASAD3m), EC 1.2.1.31
   h2o + nicotinamide adenine dinucleotide + l 2 aminoadipate 6 semialdehyde c6h11no3 → 2 proton + nicotinamide adenine dinucleotide - reduced + l 2 aminoadipate c6h10no4  (mitochondrion)
   Genes: Aldh7a1

9. 4-Trimethylammoniobutanoate,2-oxoglutarate:oxygen oxidoreductase (3-hydroxylating) (BBHOX), EC 1.14.11.1
   o2 + 2-oxoglutarate + 4-trimethylammoniobutanoate → co2 + succinate + l-carnitine  (cytosol)
   Genes: Bbox1

10. Protein Lysine, 2-Oxoglutarate:Oxygen Oxidoreductase (5-Hydroxylating) (HMR_6983)
   proton + o2 + 2-oxoglutarate + peptidyl-l-lysine → h2o + co2 + succinate + 5-Hydroxylysine  (cytosol)
   Genes: Plod1 or Plod3 or Plod2 or Cercam

11. hydroxylysine kinase (HOLYSK), EC 2.7.1.81
   gtp c10h12n5o14p3 + 5-Hydroxylysine → gdp c10h12n5o11p2 + 5-phosphonooxy-l-lysine  (cytosol)
   Genes: Hykk

12. 5-phosphonooxy-L-lysine phosphate-lyase (AGXT2L2), EC 4, 4.2.3.134
   h2o + 5-phosphonooxy-l-lysine → ammonium + phosphate + l 2 aminoadipate 6 semialdehyde c6h11no3  (cytosol)
   Genes: Phykpl

13. trimethyllysine dioxygenase (TMLYSOX), EC 1.14.11.8
   o2 + 2-oxoglutarate + n6,n6,n6-trimethyl-l-lysine → co2 + succinate + 3-hydroxy-n6,n6,n6-trimethyl-l-lysine  (cytosol)
   Genes: Tmlhe

14. glycine hydroxymethyltransferase (GHMT3), EC 4.1.2.-
   proton + 3-hydroxy-n6,n6,n6-trimethyl-l-lysine → glycine + 4-trimethylammoniobutanal  (cytosol)
   Genes: Shmt1

15. 4-trimethylaminobutyraldehyde dehydrogenase (TMABADH), EC 1.2.1.47
   h2o + nicotinamide adenine dinucleotide + 4-trimethylammoniobutanal → 2 proton + nicotinamide adenine dinucleotide - reduced + 4-trimethylammoniobutanoate  (cytosol)
   Genes: Aldh9a1

16. HMR 6975 (HMR_6975)
   s-adenosyl-l-methionine + peptidyl-l-lysine → s-adenosyl-l-homocysteine + protein n6-methyl-l-lysine  (cytosol)
   Genes: Kmt2e or Kmt2c or Setd1a or Suv39h1 or Dot1l or Kmt2b or Nsd2 or Kmt5b or Ash1l or Kmt2a or Kmt5c or Setdb2 or Setd1b or Setdb1 or Setd7 or Nsd3 or Suv39h2 or Nsd1 or Kmt2d or Ehmt1 or Setd2 or Kmt5a or Smyd3 or Ehmt2

17. S-Adenosyl-L-Methionine:Cytochrome-C-L-Lysine N6-Methyltransferase (HMR_6976)
   s-adenosyl-l-methionine + protein n6-methyl-l-lysine → s-adenosyl-l-homocysteine + protein n6,n6-dimethyl-l-lysine  (cytosol)
   Genes: Kmt2e or Kmt2c or Setd1a or Suv39h1 or Dot1l or Kmt2b or Nsd2 or Kmt5b or Ash1l or Kmt2a or Kmt5c or Setdb2 or Setd1b or Setdb1 or Setd7 or Nsd3 or Suv39h2 or Nsd1 or Kmt2d or Ehmt1 or Setd2 or Kmt5a or Smyd3 or Ehmt2

18. S-Adenosyl-L-Methionine:Cytochrome-C-L-Lysine N6-Methyltransferase (HMR_6977)
   s-adenosyl-l-methionine + protein n6,n6-dimethyl-l-lysine → s-adenosyl-l-homocysteine + protein n6,n6,n6-trimethyl-l-lysine  (cytosol)
   Genes: Kmt2e or Kmt2c or Setd1a or Suv39h1 or Dot1l or Kmt2b or Nsd2 or Kmt5b or Ash1l or Kmt2a or Kmt5c or Setdb2 or Setd1b or Setdb1 or Setd7 or Nsd3 or Suv39h2 or Nsd1 or Kmt2d or Ehmt1 or Setd2 or Kmt5a or Smyd3 or Ehmt2

19. Signal Peptidase I (HMR_6978)
   h2o + protein n6,n6,n6-trimethyl-l-lysine → proton + n6,n6,n6-trimethyl-l-lysine  (cytosol)
   Genes: Spcs1 or Spcs2 or LOC100766720 or Sec11a or Sec11c

20. saccharopine dehydrogenase (NAD, L-glutamate forming), mitochondrial (SACCD4m), EC 1.5.1.10, 1.5.1.9
   h2o + nicotinamide adenine dinucleotide phosphate + l-saccharopinate(1-) → proton + l-glutamate(1-) + nicotinamide adenine dinucleotide phosphate - reduced + l 2 aminoadipate 6 semialdehyde c6h11no3  (mitochondrion)
   Genes: Sccpdh or Aass